One subsystem of Leptolyngbya_sp.O-77 (paromita98/RECONSTRUCTION-OF-GENOME-SCALE-METABOLIC-MODEL), a genome-scale metabolic model of an organism or community that the file does not name: 15 reactions and 3 genes.

reaction | equation | compartment | EC | gene rule | PMID
ATP:2'-deoxy-5-hydroxymethylcytidine-5'-diphosphate phosphotransferase | ATP + 2'-Deoxy-5-hydroxymethylcytidine-5'-diphosphate <-> ADP + 2'-Deoxy-5-hydroxymethylcytidine-5'-triphosphate | cytosol | 2.7.4.6 | NZ_AP017367_1_3969967_3969521 | -
ATP:UDP phosphotransferase | ATP + UDP <-> ADP + UTP | cytosol | 2.7.4.6 | NZ_AP017367_1_3969967_3969521 | -
ATP:GDP phosphotransferase | ATP + GDP <-> ADP + GTP | cytosol | 2.7.4.6 | NZ_AP017367_1_3969967_3969521 | -
ATP:nucleoside-diphosphate phosphotransferase | ATP + NDP <-> ADP + NTP | cytosol | 2.7.4.6 | NZ_AP017367_1_3969967_3969521 | -
ATP:CDP phosphotransferase | ATP + CDP <-> ADP + CTP | cytosol | 2.7.4.6 | NZ_AP017367_1_3969967_3969521 | -
ATP:IDP phosphotransferase | ATP + IDP <-> ADP + ITP | cytosol | 2.7.4.6 | NZ_AP017367_1_3969967_3969521 | -
ATP:dADP phosphotransferase | ATP + dADP <-> ADP + dATP | cytosol | 2.7.4.6 | NZ_AP017367_1_3969967_3969521 | -
ATP:dGDP phosphotransferase | ATP + dGDP <-> ADP + dGTP | cytosol | 2.7.4.6 | NZ_AP017367_1_3969967_3969521 | -
ATP:dTMP phosphotransferase | H+ + ATP + dTMP <-> ADP + dTDP | cytosol | 2.7.4.12, 2.7.4.13, 2.7.4.9 | NZ_AP017367_1_853229_852627 | -
ATP:dTDP phosphotransferase | ATP + dTDP <-> ADP + TTP | cytosol | 2.7.4.6 | NZ_AP017367_1_3969967_3969521 | -
ATP:dUMP phosphotransferase | H+ + ATP + dUMP <-> ADP + dUDP | cytosol | 2.7.4.12, 2.7.4.13, 2.7.4.9 | NZ_AP017367_1_853229_852627 | -
ATP:dUDP phosphotransferase | ATP + dUDP <-> ADP + dUTP | cytosol | 2.7.4.6 | NZ_AP017367_1_3969967_3969521 | -
ATP:dCDP phosphotransferase | ATP + dCDP <-> ADP + dCTP | cytosol | 2.7.4.6 | NZ_AP017367_1_3969967_3969521 | -
ATP:dIDP phosphotransferase | ATP + dIDP <-> ADP + dITP | cytosol | 2.7.4.6 | NZ_AP017367_1_3969967_3969521 | -
ATP:deoxynucleoside-phosphate phosphotransferase | ATP + Deoxynucleoside phosphate <-> ADP + Deoxynucleoside diphosphate | cytosol | 2.7.4.25, 2.7.4.14, 2.7.4.13 | NZ_AP017367_1_3356879_3358483 | -

Genes: NZ_AP017367_1_3969967_3969521, NZ_AP017367_1_853229_852627, NZ_AP017367_1_3356879_3358483

Subsystem: pyrimidine deoxyribonucleotide phosphorylation